Phenylpropanoid biosynthesis in Neisseria meningitidis LNP21362
Subsystem of 1386087.3 (emmamglass/PATHGENN), a genome-scale metabolic model of Neisseria meningitidis LNP21362. It holds 3 reactions and 2 genes.
The model file names no subsystems; reactions are grouped by the subsystem or pathway that their identifiers have in BiGG, VMH, KEGG or MetaCyc, so a group may be only a fragment of its pathway.
The model names genes by KEGG entries, such as npu:Npun_R3683. These are probably homologs, not this organism's own genes.

- 5-Hydroxyferuloyl-CoA + S-Adenosyl-L-methionine <-> Sinapoyl-CoA + S-Adenosyl-homocysteine + H+ in the cytosol. S-Adenosyl-L-Methionine:Caffeoyl-Coa 3-O-Methyltransferase (EC 2.1.1.104), encoded by npu:Npun_R3683.
- 4-Coumarate + H+ -> 4-Vinylphenol + CO2 in the cytosol. phenylacrylic acid decarboxylase (EC 4.1.1.-), encoded by nmh:NMBH4476_1883.
- Caffeate + H+ -> 3,4-Dihydroxystyrene + CO2 in the cytosol. rxn02415 (EC 4.1.1.-), encoded by nmh:NMBH4476_1883.